Quorum sensing - Burkholderia cenocepacia J2315
KEGG pathway bcj02024
Organism: Burkholderia cenocepacia J2315 (Prokaryotes > Bacteria > Betaproteobacteria > Burkholderia)
Projected from a reference pathway through KEGG orthologs, so not all of it need apply to this organism.
Class: Cellular Processes > Cellular community - prokaryotes

Quorum sensing (QS) is a regulatory system that allows bacteria to share information about cell density and adjust gene expression accordingly. All QS bacteria produce and release chemical signal molecules called autoinducers (AIs) that increase in concentration as a function of cell density. The most commonly studied AIs belong to one of the following three categories: acylated homoserine lactones, also referred to as AI-1, used by Gram-negative bacteria; peptide signals, used by Gram-positive bacteria; and AI-2, used by both Gram-negative and Gram-positive bacteria. QS can be divided into at least 4 steps: production of AIs by the bacterial cell; release of AIs, either actively or passively, into the surrounding environment; recognition of AIs by specific receptors; and leading to changes in gene regulation once they exceed a threshold concentration. The processes controlled by QS include virulence, competence, conjugation, antibiotic production, motility, sporulation, and biofilm formation.

## Interactions and regulation (reference wiring, genes placed by orthology)
- Key: -> activation, -| inhibition, => induced expression, =| repressed expression, --- binding, -+- dissociation, ..> indirect effect, -/- lost interaction, ... state change.
- BCAM0323 [qseC] -> BCAM0322 [qseB]; kdpE (phosphorylation)
- BCAM0322 [qseB] => flhD; flhC
- cepI is linked to cepR via N-Octanoyl-L-homoserine lactone
- cepR => cepI; cciI; cciR
- cepR ..> zmpA; zmpB; aidA; adhA; BCAM0184 [bcl]/BCAM0185 [bcl]/BCAM0186 [bcl]
- cciI is linked to cciR via N-Hexanoyl-L-homoserine lactone
- cciR =| cepI; cciI; cciR; BCAM0188 [cepR2]
- cciR ..> zmpA; zmpB; aidA; adhA; BCAM0184 [bcl]/BCAM0185 [bcl]/BCAM0186 [bcl]
- BCAM0188 [cepR2] ..> zmpA; zmpB; aidA; adhA; BCAM0184 [bcl]/BCAM0185 [bcl]/BCAM0186 [bcl]
- BCAM0581 [rpfF] is linked to BCAM0580 [gmr] via cis-2-Dodecenoic acid
- BCAM0580 [gmr] ..> zmpA; zmpB; aidA; adhA; BCAM0184 [bcl]/BCAM0185 [bcl]/BCAM0186 [bcl]
- BCAL2753 [crp] => BCAL2812 [zur]
- cepR => BCAM1934 [toxJ]
- BCAM1934 [toxJ] => ribD; BCAM2297 [TC.BAT2]; oprM group (oprM, oprB, BCAL1456 [oprM], BCAL1512 [oprM], BCAL1676 [oprM], BCAL2136 [oprM], BCAL3514 [oprM], BCAM0305 [oprM], BCAM0925 [oprM], BCAM2188 [oprM], BCAS0584 [oprM], BCAS0593 [oprM])

## Genes
- BCAL1538: Hfq protein [K03666]
- hfq (BCAL1879): Hfq protein [K03666]
- trpE (BCAL0399): anthranilate synthase component I [K01657; EC 4.1.3.27]
- trpG (BCAL0398): anthranilate synthase component II [K01658; EC 4.1.3.27]
- cepI (BCAM1870): N-acylhomoserine lactone synthase CepI [K13061; EC 2.3.1.184]
- phaG (BCAM2340): putative (R)-3-hydroxydecanoyl-ACP:CoA transacylase [K18100; EC 2.4.1.-]
- BCAM2338: putative glycosyltransferase [K18101; EC 2.4.1.-]
- BCAM2336: putative sugar transferase [K12990; EC 2.4.1.-]
- aroG (BCAL3282): putative phospho-2-dehydro-3-deoxyheptonate aldolase [K01626; EC 2.5.1.54]
- aroG (BCAM2763): putative phospho-2-dehydro-3-deoxyheptonate aldolase, phe-sensitive [K01626; EC 2.5.1.54]
- BCAM0323: two-component regulatory system, sensor kinase protein [K07645; EC 2.7.13.3]
- BCAM0322: two-component regulatory system, response regulator protein [K07666]
- flhD (BCAL0124): flagellar regulon master regulator subunit FlhD [K02403]
- flhC (BCAL0125): flagellar regulon master regulator subunit FlhC [K02402]
- kdpE (BCAL2379): two-component regulatory system, response regulator protein KdpE [K07667]
- BCAL0173: putative plasmid conjugal transfer protein [K20266]
- BCAL0174: putative plasmid conjugal transfer protein [K07344]
- BCAL1116: extracellular solute-binding protein [K02055]
- BCAL1742: extracellular solute-binding protein [K02055]
- BCAM0666: putative bacterial extracellular solute-binding protein [K02055]
- BCAM0953: extracellular solute-binding protein [K02055]
- BCAM1671: putative exported protein [K02055]
- BCAL1114: putative ABC transport system, membrane protein [K02053]
- BCAL1115: putative ABC transport system, membrane protein [K02053]
- BCAL1745: binding-protein-dependent transport system inner membrane protein [K02053]
- BCAM0670: putative ABC transporter system permease [K02053]
- BCAM0955: binding-protein-dependent transport system protein [K02053]
- BCAL1744: binding-protein-dependent transport system inner membrane protein [K02054]
- BCAM0671: putative ABC transporter system permease [K02054]
- BCAM0954: binding-protein-dependent transport system protein [K02054]
- BCAL1113: ABC transporter ATP-binding protein [K02052]
- aglK (BCAL1743): ABC transporter ATP-binding protein [K02052]
- BCAM0672: ABC transporter ATP-binding protein [K02052]
- BCAM0952: ABC transporter ATP-binding protein [K02052]
- BCAL0017: putative branched-chain amino acid ABC transporter periplasmic protein [K01999]
- BCAL0020: putative branched-chain amino acid ABC transporter periplasmic substrate binding protein [K01999]
- BCAL0043: putative extracellular ligand-binding protein [K01999]
- BCAL0151: extracellular ligand binding protein [K01999]
- BCAL1045: periplasmic ligand binding lipoprotein [K01999]
- BCAL2350: putative amino acid transporter exported protein [K01999]
- BCAL2687: putative lipoprotein [K01999]
- BCAM0178: putative periplasmic solute-binding protein [K01999]
- BCAM0508: putative periplasmic binding protein [K01999]
- BCAM0610: putative ligand binding protein [K01999]
- BCAM1219: putative ligand-binding receptor [K01999]
- amiC (BCAM1311): putative aliphatic amidase expression-regulating protein [K01999]
- BCAM1487: putative ABC transporter, substrate-binding protein [K01999]
- BCAM2251: putative amino acid solute binding component of ABC transporter [K01999]
- BCAM2506: putative extracellular ligand-binding receptor [K01999]
- BCAS0060: extracellular amino acid-binding protein [K01999]
- BCAS0140: putative exported protein [K01999]
- BCAL0018: putative branched-chain amino acid ABC transporter permease [K01997]
- BCAL0021: putative branched-chain amino acid ABC transporter permease [K01997]
- BCAL1421: putative branched amino acid transport system, membrane protein [K01997]
- BCAL2708: putative amino-acid transport permease protein [K01997]
- BCAM0611: putative branched-chain amino acid transporter [K01997]
- BCAM2250: putative amino acid transport system permease component of ABC transporter protein [K01997]
- BCAS0141: putative transport system component [K01997]
- BCAL0019: putative branched-chain amino acid ABC transporter permease [K01998]
- BCAL0022: putative branched-chain amino acid ABC transporter ATP-binding membrane protein [K01995]
- BCAL1422: branched-chain amino acid transport system family protein [K01998]
- BCAL2707: putative transport system permease protein [K01998]
- braE (BCAM2249): putative amino acid transport system permease component of ABC transporter protein [K01998]
- BCAS0142: putative amino-acid transport system component [K01998]
- BCAL0015: putative branched-chain amino acid ABC transporter ATP-binding protein [K01995]
- BCAL1423: ABC transporter ATP-binding protein [K01995]
- BCAL2706: ABC transporter ATP-binding protein [K01995]
- BCAM0612: ABC transporter ATP-binding protein [K01995]
- braF (BCAM2248): putative amino acid ABC transporter ATP-binding protein [K01995]
- BCAS0143: ABC transporter ATP-binding protein [K01995]
- BCAL0016: putative branched-chain amino acid ABC transporter ATP-binding protein [K01996]
- BCAL0023: putative branched-chain amino acid ABC transporter ATP-binding protein [K01996]
- BCAL1424: putative branched amino ABC transporter ATP-binding protein [K01996]
- BCAL2705: ABC transporter ATP-binding protein [K01996]
- BCAM0613: ABC transporter ATP-binding protein [K01996]
- BCAM2247: putative amino acid ABC transporter ATP-binding protein [K01996]
- BCAS0144: ABC transporter ATP-binding protein [K01996]
- BCAS0689: metallo-beta-lactamase superfamily protein [K13075; EC 3.1.1.81]
- cepR (BCAM1868): N-acylhomoserine lactone dependent regulatory protein CepR [K19666]
- cciI (BCAM0239a): N-acylhomoserine lactone synthase [K20250; EC 2.3.1.184]
- cciR (BCAM0240): N-acylhomoserine lactone dependent regulatory protein [K19731]
- BCAM0188: N-acylhomoserine lactone dependent regulatory protein [K20540]
- BCAM0581: putative enoyl CoA hydratase [K13816]
- BCAM0580: putative cyclic-di-GMP signaling protein [K14051; EC 3.1.4.52]
- zmpA (BCAS0409): zinc metalloprotease ZmpA [K20273]
- zmpB (BCAM2307): zinc metalloprotease ZmpB [K20274]
- aidA (BCAS0293): nematocidal protein AidA [K20275]
- adhA (BCAM2143): cable pilus associated adhesin protein [K20276]
- BCAM0184: lectin [K20277]
- BCAM0185: lectin [K20277]
- BCAM0186: lectin [K20277]
- BCAL1541: putative acyl-CoA synthetase [K01897; EC 6.2.1.3]
- BCAL2772: putative AMP-binding enzyme [K01897; EC 6.2.1.3]
- fadD (BCAL3474): long-chain-fatty-acid--CoA ligase [K01897; EC 6.2.1.3]
- BCAS0616: acyl-CoA synthetase [K01897; EC 6.2.1.3]
- BCAL2753: putative regulatory protein [K10914]
- BCAL2812: putative Fur family transcriptional regulator [K09823]
- BCAM1934: LuxR superfamily regulatory protein [K20330]
- ribD (BCAL3050): multifunctional riboflavin biosynthetic protein [includes: diaminohydroxyphosphoribosylaminopyrimidine deaminase; 5-amino-6-(5-phosphoribosylamino)uracil reductase] [K11752; EC 3.5.4.26, 1.1.1.193]
- BCAM2297: putative membrane protein [K09936]
- BCAL1456: putative fusaric acid resistance outer membrane efflux protein [K18139]
- BCAL1512: outer membrane efflux protein [K18139]
- BCAL1676: multidrug efflux system outer membrane protein [K18139]
- BCAL2136: efflux system outer membrane protein [K18139]
- oprM (BCAL2820): efflux system outer membrane protein [K18139]
- BCAL3514: outer membrane efflux protein [K18139]
- BCAM0305: outer membrane transport system protein [K18139]
- BCAM0925: multidrug efflux system outer membrane protein [K18139]
- BCAM2188: outer membrane efflux protein [K18139]
- BCAS0584: efflux system outer membrane protein [K18139]
- BCAS0593: efflux system outer membrane protein [K18139]
- oprB (BCAS0764): multidrug efflux system outer membrane protein [K18139]
- oppA (BCAM2728): putative periplasmic oligopeptide-binding protein precursor [K15580]
- oppB (BCAM2727): putative oligopeptide transport system permease protein [K15581]
- oppC (BCAM2726): putative ABC transporter system permease [K15582]
- oppD (BCAM2725): putative oligopeptide ABC transporter ATP-binding protein [K15583]
- oppF (BCAM2724): putative oligopeptide ABC transporter ATP-binding protein [K10823]
- BCAM1762: putative solute-binding protein [K02035]
- BCAM1770: putative ABC transporter, substrate-binding protein [K02035]
- BCAS0388: putative periplasmic solute-binding protein [K02035]
- BCAS0448: putative periplasmic solute-binding protein [K02035]
- BCAM1771: putative ABC transporter, permease protein [K02033]
- BCAS0389: putative binding-protein-dependent transport system component [K02033]
- BCAS0449: putative binding-protein-dependent transport system component [K02033]
- BCAM1772: putative ABC transporter, permease protein [K02034]
- BCAS0390: putative binding-protein-dependent transport system component [K02034]
- BCAS0450: putative binding-protein-dependent transport system component [K02034]
- BCAM1773: ABC transporter ATP-binding protein [K02031]
- BCAS0391: ABC transporter ATP-binding protein [K02031]
- BCAS0451: ABC transporter ATP-binding protein [K02031]
- BCAM1774: ABC transporter ATP-binding protein [K02032]
- BCAL0426: putative membrane protein [K03217]
- BCAM1744: serine peptidase, family S9 [K14645; EC 3.4.21.-]
- secE (BCAL0220): preprotein translocase SecE subunit [K03073]
- secG (BCAL2345): protein-export membrane protein SecG [K03075]
- secY (BCAL0254): preprotein translocase SecY subunit [K03076]
- BCAL3305: preprotein translocase subunit [K03210]
- secA (BCAL3453): preprotein translocase SecA subunit [K03070; EC 7.4.2.8]
- BCAL0793: putative cell division protein [K03110]
- secB (BCAL0742): protein-export protein SecB [K03071]
- ffh (BCAL3433): signal recognition particle protein [K03106; EC 3.6.5.4]
- BCAL0443: putative phospholipase
